One subsystem of AGORA 1.03 Bacteroides cellulosilyticus DSM 14838, a genome-scale metabolic model of Bacteroides cellulosilyticus DSM 14838: 8 reactions and 7 genes.

1. L,L-diaminopimelate aminotransferase
   LL-2,6-Diaminoheptanedioate + 2-Oxoglutarate <=> L-glutamate(1-) + H2O + H+ + 2,3,4,5-Tetrahydrodipicolinate  (cytosol)
   Genes: 537012.5.peg.3642

2. 6-Amino-2-oxohexanoate cyclation
   6-amino-2-oxohexanoic acid <=> 1-piperideine-2-carboxylate + H2O  (cytosol)

3. diaminopimelate epimerase, EC 5.1.1.7
   LL-2,6-Diaminoheptanedioate <=> meso-2,6-Diaminoheptanedioate  (cytosol)
   Genes: 537012.5.peg.3641

4. diaminopimelate decarboxylase, EC 4.1.1.20
   meso-2,6-Diaminoheptanedioate + H+ => CO2 + L-lysinium(1+)  (cytosol)
   Genes: 537012.5.peg.533 and 537012.5.peg.534

5. Lysine 2,3-aminomutase (EC 5.4.3.2)
   L-lysinium(1+) <=> (3S)-3,6-Diaminohexanoate  (cytosol)
   Genes: 537012.5.peg.3335

6. dihydrodipicolinate synthase
   L-Aspartate 4-semialdehyde + pyruvate => 2,3-Dihydrodipicolinate + 2 H2O + H+  (cytosol)
   Genes: 537012.5.peg.4370

7. dihydrodipicolinate reductase (NADPH), EC 1.3.1.26
   2,3-Dihydrodipicolinate + H+ + NADPH => NADP+ + 2,3,4,5-Tetrahydrodipicolinate  (cytosol)
   Genes: 537012.5.peg.1360

8. L-2-Amino-6-oxopimelate conversion to 2,3,4,5-Tetrahydrodipicolinate (spontaneous)
   L-2-Amino-6-oxopimelate => H2O + H+ + 2,3,4,5-Tetrahydrodipicolinate  (cytosol)

Genes: 537012.5.peg.3642, 537012.5.peg.533, 537012.5.peg.534, 537012.5.peg.3641, 537012.5.peg.1360, 537012.5.peg.4370, 537012.5.peg.3335

Subsystem: Lysine metabolism